One subsystem of EMBL GEMs Syntrophus aciditrophicus SB, a genome-scale metabolic model of Syntrophus aciditrophicus SB: 7 reactions and 5 genes.
The model file names no subsystems; reactions are grouped by the subsystem or pathway that their identifiers have in BiGG, VMH, KEGG or MetaCyc, so a group may be only a fragment of its pathway.

reaction | equation | compartment | EC | gene rule | PMID
Formate-tetrahydrofolate ligase | ATP + Formate + 5,6,7,8-Tetrahydrofolate -> 10-Formyltetrahydrofolate + ADP + Phosphate | cytosol | 6.3.4.3 | WP_011417665.1 | -
Methenyltetrahydrofolate cyclohydrolase | H2O + 5,10-Methenyltetrahydrofolate <-> 10-Formyltetrahydrofolate + H+ | cytosol | 3.5.4.9 | WP_011417665.1 or WP_041584935.1 | -
Glycolaldehyde dehydrogenase | Glycolaldehyde + H2O + NAD+ -> Glycolate + 2 H+ + NADH | cytosol | 1.2.1.21 | - | -
2-amino-4-hydroxy-6-hydroxymethyldihydropteridine diphosphokinase | ATP + 2 Amino 4 hydroxy 6 hydroxymethyl 7 8 dihydropteridine -> AMP + H+ + 2 Amino 4 hydroxy 6 hydroxymethyl 7 8 dihydropteridine diphosphate | cytosol | - | WP_011417336.1 | -
Dihydropteroate synthase | 4-Aminobenzoate + 2 Amino 4 hydroxy 6 hydroxymethyl 7 8 dihydropteridine diphosphate -> Dihydropteroate + Diphosphate | cytosol | 2.5.1.15 | WP_011417336.1 | -
Methylenetetrahydrofolate dehydrogenase (NADP) | 5,10-Methylenetetrahydrofolate + NADP+ <-> 5,10-Methenyltetrahydrofolate + NADPH | cytosol | 1.5.1.5 | WP_041584935.1 | -
5 10 methylenetetrahydrofolatereductase  NADPH | 2 H+ + 5,10-Methylenetetrahydrofolate + NADPH -> 5-Methyltetrahydrofolate + NADP+ | cytosol | 1.5.1.20 | WP_011415979.1 or WP_041584934.1 | -

Subsystem: Folate Metabolism